Pathway: Nucleotide metabolism - Paenibacillus naphthalenovorans
KEGG pathway pnp01232
Organism: Paenibacillus naphthalenovorans (Prokaryotes > Bacteria > Bacilli > Paenibacillus)
The steps and any description are KEGG's general ones. This genome's genes are matched to them by orthology.
Class: Pathway map

Deoxyribonucleotide biosynthesis, ADP/GDP/CDP/UDP => dATP/dGTP/dCTP/dUTP (module M00053, complete in this genome):
Step 1: ADP => dADP. dADP + Thioredoxin disulfide + H2O <=> Thioredoxin + ADP (R02017, EC 1.17.4.1). Catalysed by ribonucleoside-diphosphate reductase alpha chain: IJ22_07130, IJ22_17360, IJ22_31700; ribonucleoside-diphosphate reductase beta chain: IJ22_17350, IJ22_31710, IJ22_36450.
Step 2: dADP <=> dATP. ATP + dADP <=> ADP + dATP (R01137, EC 2.7.4.6). Catalysed by nucleoside-diphosphate kinase: IJ22_25410.
Step 3: New starting compound: GDP => dGDP. dGDP + Thioredoxin disulfide + H2O <=> GDP + Thioredoxin (R02019, EC 1.17.4.1). Catalysed by ribonucleoside-diphosphate reductase alpha chain: IJ22_07130, IJ22_17360, IJ22_31700; ribonucleoside-diphosphate reductase beta chain: IJ22_17350, IJ22_31710, IJ22_36450.
Step 4: dGDP <=> dGTP. ATP + dGDP <=> ADP + dGTP (R01857, EC 2.7.4.6). Catalysed by nucleoside-diphosphate kinase: IJ22_25410.
Step 5: New starting compound: CDP => dCDP. dCDP + Thioredoxin disulfide + H2O <=> Thioredoxin + CDP (R02024, EC 1.17.4.1). Catalysed by ribonucleoside-diphosphate reductase alpha chain: IJ22_07130, IJ22_17360, IJ22_31700; ribonucleoside-diphosphate reductase beta chain: IJ22_17350, IJ22_31710, IJ22_36450.
Step 6: dCDP <=> dCTP. ATP + dCDP <=> ADP + dCTP (R02326, EC 2.7.4.6). Catalysed by nucleoside-diphosphate kinase: IJ22_25410.
Step 7: New starting compound: UDP <=> dUDP. dUDP + Thioredoxin disulfide + H2O <=> Thioredoxin + UDP (R02018, EC 1.17.4.1). Catalysed by ribonucleoside-diphosphate reductase alpha chain: IJ22_07130, IJ22_17360, IJ22_31700; ribonucleoside-diphosphate reductase beta chain: IJ22_17350, IJ22_31710, IJ22_36450.
Step 8: dUDP <=> dUTP. ATP + dUDP <=> ADP + dUTP (R02331, EC 2.7.4.6). Catalysed by nucleoside-diphosphate kinase: IJ22_25410.

Pyrimidine deoxyribonucleotide biosynthesis, UDP => dTTP (module M00938, complete in this genome):
Step 1: UDP <=> dUDP. Reaction R02018 (IJ22_07130, IJ22_17360, IJ22_31700, IJ22_17350, IJ22_31710, IJ22_36450), as in step 7 of module M00053.
Step 2: dUDP <=> dUTP. Reaction R02331 (IJ22_25410), as in step 8 of module M00053.
Step 3: dUTP => dUMP. dUTP + H2O <=> dUMP + Diphosphate (R02100, EC 3.6.1.23). Catalysed by dUTP diphosphatase: IJ22_13120.
Step 4: dUMP => dTMP. dUMP + 5,10-Methylenetetrahydrofolate <=> Dihydrofolate + dTMP (R02101, EC 2.1.1.45). Catalysed by thymidylate synthase: IJ22_17330, IJ22_35550.
Step 5: dTMP => dTDP. ATP + dTMP <=> ADP + dTDP (R02094, EC 2.7.4.9). Catalysed by dTMP kinase: IJ22_18140, IJ22_44890.
Step 6: dTDP <=> dTTP. ATP + dTDP <=> ADP + dTTP (R02093, EC 2.7.4.6). Catalysed by nucleoside-diphosphate kinase: IJ22_25410.

Guanine ribonucleotide biosynthesis, IMP => GDP,GTP (module M00050, complete in this genome):
Step 1: IMP => Xanthosine 5'-phosphate. IMP + NAD+ + H2O <=> Xanthosine 5'-phosphate + NADH + H+ (R01130, EC 1.1.1.205). Catalysed by IMP dehydrogenase: IJ22_42720.
Step 2: Xanthosine 5'-phosphate => GMP. ATP + Xanthosine 5'-phosphate + Ammonia <=> AMP + Diphosphate + GMP (R01230, EC 6.3.5.2). Catalysed by GMP synthase (glutamine-hydrolysing): IJ22_38550. Alternatively: ATP + Xanthosine 5'-phosphate + L-Glutamine + H2O <=> AMP + Diphosphate + GMP + L-Glutamate (R01231, EC 6.3.5.2). Catalysed by GMP synthase (glutamine-hydrolysing): IJ22_38550.
Step 3: GMP <=> GDP. ATP + GMP <=> ADP + GDP (R00332, EC 2.7.4.8). Catalysed by guanylate kinase: IJ22_11760, IJ22_39490.
Step 4: GDP <=> GTP. ATP + GDP <=> ADP + GTP (R00330, EC 2.7.4.6). Catalysed by nucleoside-diphosphate kinase: IJ22_25410.

Pyrimidine ribonucleotide biosynthesis, UMP => UDP/UTP,CDP/CTP (module M00052, complete in this genome):
Step 1: UMP <=> UDP. ATP + UMP <=> ADP + UDP (R00158, EC 2.7.4.22). Catalysed by uridylate kinase: IJ22_12910.
Step 2: UDP <=> UTP. ATP + UDP <=> ADP + UTP (R00156, EC 2.7.4.6). Catalysed by nucleoside-diphosphate kinase: IJ22_25410.
Step 3: UTP => CTP. ATP + UTP + Ammonia <=> ADP + Orthophosphate + CTP (R00571, EC 6.3.4.2). Catalysed by CTP synthase: IJ22_44670. Alternatively: ATP + UTP + L-Glutamine + H2O <=> ADP + Orthophosphate + CTP + L-Glutamate (R00573, EC 6.3.4.2). Catalysed by CTP synthase: IJ22_44670.
Step 4: CTP <=> CDP. ATP + CDP <=> ADP + CTP (R00570, EC 2.7.4.6). Catalysed by nucleoside-diphosphate kinase: IJ22_25410.

Adenine ribonucleotide degradation, AMP => Urate (module M00958, complete in this genome):
Step 1: AMP => IMP. Reaction R00181. No gene is listed for this step.
Step 2: IMP => Inosine. IMP + H2O <=> Inosine + Orthophosphate (R01126, EC 3.1.3.5). Catalysed by 5'-nucleotidase: IJ22_20150.
Step 3: From the substrate of step 1: AMP => Adenosine. AMP + H2O <=> Adenosine + Orthophosphate (R00183, EC 3.1.3.5). Catalysed by 5'-nucleotidase: IJ22_20150.
Step 4: Adenosine => Inosine. Adenosine + H2O <=> Inosine + Ammonia (R01560, EC 3.5.4.4). Catalysed by purine-nucleoside/S-methyl-5'-thioadenosine phosphorylase / adenosine deaminase: IJ22_09970.
Step 5: Inosine <=> Hypoxanthine. Inosine + Orthophosphate <=> Hypoxanthine + alpha-D-Ribose 1-phosphate (R01863, EC 2.4.2.1). Catalysed by purine-nucleoside phosphorylase: IJ22_23830, IJ22_23840; purine-nucleoside/S-methyl-5'-thioadenosine phosphorylase / adenosine deaminase: IJ22_09970; purine/pyrimidine-nucleoside phosphorylase: IJ22_37960.
Step 6: Hypoxanthine => Xanthine. Hypoxanthine + NAD+ + H2O <=> Xanthine + NADH + H+ (R01768, EC 1.17.1.4). Catalysed by xanthine dehydrogenase molybdenum-binding subunit: IJ22_16720; xanthine dehydrogenase FAD-binding subunit: IJ22_16730; xanthine dehydrogenase iron-sulfur-binding subunit: IJ22_16710.
Step 7: Xanthine => Urate. Xanthine + NAD+ + H2O <=> Urate + NADH + H+ (R02103, EC 1.17.1.4). Catalysed by xanthine dehydrogenase molybdenum-binding subunit: IJ22_16720; xanthine dehydrogenase FAD-binding subunit: IJ22_16730; xanthine dehydrogenase iron-sulfur-binding subunit: IJ22_16710.

Adenine ribonucleotide biosynthesis, IMP => ADP,ATP (module M00049, complete in this genome):
Step 1: IMP => N6-(1,2-Dicarboxyethyl)-AMP. GTP + IMP + L-Aspartate <=> GDP + Orthophosphate + N6-(1,2-Dicarboxyethyl)-AMP (R01135, EC 6.3.4.4). Catalysed by adenylosuccinate synthase: IJ22_43160.
Step 2: N6-(1,2-Dicarboxyethyl)-AMP => AMP. N6-(1,2-Dicarboxyethyl)-AMP <=> Fumarate + AMP (R01083, EC 4.3.2.2). Catalysed by adenylosuccinate lyase: IJ22_50550.
Step 3: AMP <=> ADP. ATP + AMP <=> 2 ADP (R00127, EC 2.7.4.3). Catalysed by adenylate kinase: IJ22_46040.
Step 4: ADP <=> ATP. ATP + NDP <=> ADP + Nucleoside triphosphate (R00331, EC 2.7.4.6). Catalysed by nucleoside-diphosphate kinase: IJ22_25410.

Guanine ribonucleotide degradation, GMP => Urate (module M00959, partly present):
Step 1: GMP => Guanosine. GMP + H2O <=> Guanosine + Orthophosphate (R01227, EC 3.1.3.5). Catalysed by 5'-nucleotidase: IJ22_20150.
Step 2: Guanosine <=> Guanine. Guanosine + Orthophosphate <=> Guanine + alpha-D-Ribose 1-phosphate (R02147, EC 2.4.2.1). Catalysed by purine-nucleoside phosphorylase: IJ22_23830, IJ22_23840; purine-nucleoside/S-methyl-5'-thioadenosine phosphorylase / adenosine deaminase: IJ22_09970; purine/pyrimidine-nucleoside phosphorylase: IJ22_37960.
Step 3: Guanine => Xanthine. Reaction R01676. No gene is listed for this step.
Step 4: Xanthine => Urate. Reaction R02103 (IJ22_16720, IJ22_16730, IJ22_16710), as in step 7 of module M00958.

Further reactions:
- Adenine <=> AMP. AMP + Diphosphate <=> Adenine + 5-Phospho-alpha-D-ribose 1-diphosphate (R00190, EC 2.4.2.7). Catalysed by adenine phosphoribosyltransferase: IJ22_28240.
- Adenine => Hypoxanthine. Adenine + H2O <=> Hypoxanthine + Ammonia (R01244, EC 3.5.4.2). Catalysed by adenine deaminase: IJ22_00420, IJ22_33350, IJ22_36430.
- Hypoxanthine => IMP. IMP + Diphosphate <=> Hypoxanthine + 5-Phospho-alpha-D-ribose 1-diphosphate (R01132, EC 2.4.2.8). Catalysed by hypoxanthine phosphoribosyltransferase: IJ22_45300.
- dGTP => Deoxyguanosine. dGTP + H2O <=> Deoxyguanosine + Triphosphate (R01856, EC 3.1.5.1). Catalysed by dGTPase: IJ22_39660.
- dGMP => Deoxyguanosine. dGMP + H2O <=> Deoxyguanosine + Orthophosphate (R01968, EC 3.1.3.5, 3.1.3.89). Catalysed by 5'-nucleotidase: IJ22_20150; 5'-deoxynucleotidase: IJ22_04860.
- Deoxyguanosine <=> Guanine. Deoxyguanosine + Orthophosphate <=> Guanine + 2-Deoxy-D-ribose 1-phosphate (R01969, EC 2.4.2.1). Catalysed by purine-nucleoside phosphorylase: IJ22_23830, IJ22_23840.
- Guanine => GMP. GMP + Diphosphate <=> Guanine + 5-Phospho-alpha-D-ribose 1-diphosphate (R01229, EC 2.4.2.22, 2.4.2.8). Catalysed by hypoxanthine phosphoribosyltransferase: IJ22_45300; xanthine phosphoribosyltransferase: IJ22_06780, IJ22_29880.
- dGMP <=> dGDP. ATP + dGMP <=> ADP + dGDP (R02090, EC 2.7.4.8). Catalysed by guanylate kinase: IJ22_11760, IJ22_39490.
- Cytosine => Uracil. Cytosine + H2O <=> Uracil + Ammonia (R00974, EC 3.5.4.1). Catalysed by cytosine/creatinine deaminase: IJ22_16650.
- Uracil => UMP. UMP + Diphosphate <=> Uracil + 5-Phospho-alpha-D-ribose 1-diphosphate (R00966, EC 2.4.2.9). Catalysed by uracil phosphoribosyltransferase: IJ22_42400; pyrimidine operon attenuation protein / uracil phosphoribosyltransferase: IJ22_10150.
- UMP => Uridine. UMP + H2O <=> Uridine + Orthophosphate (R00963, EC 3.1.3.5, 3.1.3.-). Catalysed by 5'-nucleotidase: IJ22_20150; pyrimidine 5'-nucleotidase: IJ22_02250.
- Uridine <=> Uracil. Uridine + Orthophosphate <=> Uracil + alpha-D-Ribose 1-phosphate (R01876, EC 2.4.2.2). Catalysed by pyrimidine-nucleoside phosphorylase: IJ22_23810; purine/pyrimidine-nucleoside phosphorylase: IJ22_37960.
- CMP => Cytidine. CMP + H2O <=> Cytidine + Orthophosphate (R00511, EC 3.1.3.5, 3.1.3.-). Catalysed by 5'-nucleotidase: IJ22_20150; pyrimidine 5'-nucleotidase: IJ22_02250.
- CMP <=> CDP. ATP + CMP <=> ADP + CDP (R00512, EC 2.7.4.25). Catalysed by CMP/dCMP kinase: IJ22_23320.
- Cytidine => Uridine. Cytidine + H2O <=> Uridine + Ammonia (R01878, EC 3.5.4.5). Catalysed by cytidine deaminase: IJ22_09330.
- Cytidine <=> Cytosine. Cytidine + Orthophosphate <=> Cytosine + alpha-D-Ribose 1-phosphate (R02296, EC 2.4.2.2). Catalysed by pyrimidine-nucleoside phosphorylase: IJ22_23810; purine/pyrimidine-nucleoside phosphorylase: IJ22_37960.
- dCMP => dUMP. dCMP + H2O <=> dUMP + Ammonia (R01663, EC 3.5.4.12). Catalysed by dCMP deaminase: IJ22_08800.
- dUMP => dUDP. ATP + dUMP <=> ADP + dUDP (R02098, EC 2.7.4.9). Catalysed by dTMP kinase: IJ22_18140, IJ22_44890.
- dUMP => Deoxyuridine. dUMP + H2O <=> Deoxyuridine + Orthophosphate (R02102, EC 3.1.3.5, 3.1.3.89, 3.1.3.-). Catalysed by 5'-nucleotidase: IJ22_20150; 5'-deoxynucleotidase: IJ22_04860; pyrimidine 5'-nucleotidase: IJ22_02250.
- Deoxyuridine => dUMP. ATP + Deoxyuridine <=> ADP + dUMP (R02099, EC 2.7.1.21). Catalysed by thymidine kinase: IJ22_50200.
- dCMP => Deoxycytidine. dCMP + H2O <=> Deoxycytidine + Orthophosphate (R01664, EC 3.1.3.5, 3.1.3.89, 3.1.3.-). Catalysed by 5'-nucleotidase: IJ22_20150; 5'-deoxynucleotidase: IJ22_04860; pyrimidine 5'-nucleotidase: IJ22_02250.
- dCMP <=> dCDP. ATP + dCMP <=> ADP + dCDP (R01665, EC 2.7.4.25). Catalysed by CMP/dCMP kinase: IJ22_23320.
- Deoxycytidine => Deoxyuridine. Deoxycytidine + H2O <=> Deoxyuridine + Ammonia (R02485, EC 3.5.4.5). Catalysed by cytidine deaminase: IJ22_09330.
- dTMP => Thymidine. dTMP + H2O <=> Thymidine + Orthophosphate (R01569, EC 3.1.3.5, 3.1.3.89, 3.1.3.-). Catalysed by 5'-nucleotidase: IJ22_20150; 5'-deoxynucleotidase: IJ22_04860; pyrimidine 5'-nucleotidase: IJ22_02250.
- Thymidine => dTMP. ATP + Thymidine <=> ADP + dTMP (R01567, EC 2.7.1.21). Catalysed by thymidine kinase: IJ22_50200.
- Thymidine <=> Thymine. Thymidine + Orthophosphate <=> Thymine + 2-Deoxy-D-ribose 1-phosphate (R01570, EC 2.4.2.2). Catalysed by pyrimidine-nucleoside phosphorylase: IJ22_23810; purine/pyrimidine-nucleoside phosphorylase: IJ22_37960.
- dTTP => dTMP. dTTP + H2O <=> dTMP + Diphosphate (R11323, EC 3.6.1.-). Catalysed by nucleoside triphosphate pyrophosphatase: IJ22_28740.
- Adenosine <=> Adenine. Adenosine + Orthophosphate <=> Adenine + alpha-D-Ribose 1-phosphate (R01561, EC 2.4.2.1). Catalysed by purine-nucleoside phosphorylase: IJ22_23830, IJ22_23840; purine-nucleoside/S-methyl-5'-thioadenosine phosphorylase / adenosine deaminase: IJ22_09970; purine/pyrimidine-nucleoside phosphorylase: IJ22_37960.
- Xanthine => Xanthosine 5'-phosphate. Xanthosine 5'-phosphate + Diphosphate <=> Xanthine + 5-Phospho-alpha-D-ribose 1-diphosphate (R02142, EC 2.4.2.22, 2.4.2.8). Catalysed by hypoxanthine phosphoribosyltransferase: IJ22_45300; xanthine phosphoribosyltransferase: IJ22_06780, IJ22_29880.
- Xanthosine 5'-phosphate => Xanthosine. Xanthosine 5'-phosphate + H2O <=> Xanthosine + Orthophosphate (R02719, EC 3.1.3.5). Catalysed by 5'-nucleotidase: IJ22_20150.
- Xanthosine <=> Xanthine. Xanthosine + Orthophosphate <=> Xanthine + alpha-D-Ribose 1-phosphate (R02297, EC 2.4.2.1). Catalysed by purine-nucleoside phosphorylase: IJ22_23830, IJ22_23840; purine/pyrimidine-nucleoside phosphorylase: IJ22_37960.
- UTP => UMP. UTP + H2O <=> UMP + Diphosphate (R00662, EC 3.6.1.-). Catalysed by nucleoside triphosphate pyrophosphatase: IJ22_28740.
- CTP => CMP. CTP + H2O <=> CMP + Diphosphate (R00515, EC 3.6.1.-). Catalysed by nucleoside triphosphate pyrophosphatase: IJ22_28740.
- XTP => Xanthosine 5'-phosphate. XTP + H2O <=> Xanthosine 5'-phosphate + Diphosphate (R02720, EC 3.6.1.66). Catalysed by XTP/dITP diphosphohydrolase: IJ22_29090.
- dIDP <=> dITP. ATP + dIDP <=> ADP + dITP (R03530, EC 2.7.4.6). Catalysed by nucleoside-diphosphate kinase: IJ22_25410.
- dITP => 2'-Deoxyinosine 5'-phosphate. dITP + H2O <=> 2'-Deoxyinosine 5'-phosphate + Diphosphate (R03531, EC 3.6.1.66). Catalysed by XTP/dITP diphosphohydrolase: IJ22_29090.
- 2'-Deoxyinosine 5'-phosphate => Deoxyinosine. 2'-Deoxyinosine 5'-phosphate + H2O <=> Deoxyinosine + Orthophosphate (R12958, EC 3.1.3.5, 3.1.3.89). Catalysed by 5'-nucleotidase: IJ22_20150; 5'-deoxynucleotidase: IJ22_04860.
- Deoxyinosine <=> Hypoxanthine. Deoxyinosine + Orthophosphate <=> Hypoxanthine + 2-Deoxy-D-ribose 1-phosphate (R02748, EC 2.4.2.1). Catalysed by purine-nucleoside phosphorylase: IJ22_23830, IJ22_23840.
- IDP <=> ITP. ATP + IDP <=> ADP + ITP (R00722, EC 2.7.4.6). Catalysed by nucleoside-diphosphate kinase: IJ22_25410.
- dAMP <=> dADP. ATP + dAMP <=> ADP + dADP (R01547, EC 2.7.4.3). Catalysed by adenylate kinase: IJ22_46040.
- dAMP => Deoxyadenosine. dAMP + H2O <=> Deoxyadenosine + Orthophosphate (R02088, EC 3.1.3.5, 3.1.3.89). Catalysed by 5'-nucleotidase: IJ22_20150; 5'-deoxynucleotidase: IJ22_04860.
- Deoxyadenosine <=> Adenine. Deoxyadenosine + Orthophosphate <=> Adenine + 2-Deoxy-D-ribose 1-phosphate (R02557, EC 2.4.2.1). Catalysed by purine-nucleoside phosphorylase: IJ22_23830, IJ22_23840.

Modules complete in this genome:
- Adenine ribonucleotide biosynthesis, IMP => ADP,ATP (M00049)
- Guanine ribonucleotide biosynthesis, IMP => GDP,GTP (M00050)
- Pyrimidine ribonucleotide biosynthesis, UMP => UDP/UTP,CDP/CTP (M00052)
- Deoxyribonucleotide biosynthesis, ADP/GDP/CDP/UDP => dATP/dGTP/dCTP/dUTP (M00053)
- Pyrimidine deoxyribonucleotide biosynthesis, UDP => dTTP (M00938)
- Adenine ribonucleotide degradation, AMP => Urate (M00958)
